# Tryptophan metabolism - Propionibacterium freudenreichii subsp. freudenreichii DSM 20271
KEGG pathway pfre00380
Organism: Propionibacterium freudenreichii subsp. freudenreichii DSM 20271 (Prokaryotes > Bacteria > Actinomycetota > Propionibacterium)
Genes are placed on KEGG's reference pathway by orthology. The organism may not use every step.
Class: Metabolism > Amino acid metabolism

[Reactions]
- 3-Hydroxyanthranilate => Cinnavalininate. 2 3-Hydroxyanthranilate + 4 Oxygen <=> Cinnavalininate + 2 Superoxide + 2 Hydrogen peroxide + 2 H+ (R02670, EC 1.11.1.6). Catalysed by catalase: RM25_2315.
- Indole-3-acetaldehyde => Indole-3-acetate. Indole-3-acetaldehyde + NAD+ + H2O <=> Indole-3-acetate + NADH + H+ (R02678, EC 1.2.1.3). Catalysed by aldehyde dehydrogenase (NAD+): RM25_1838.
- 3-Hydroxykynurenamine => 4,8-Dihydroxyquinoline. 3-Hydroxykynurenamine + Oxygen <=> 4,8-Dihydroxyquinoline + Ammonia + Hydrogen peroxide (R04907, EC 1.4.3.4). Catalysed by monoamine oxidase: RM25_1950.
- 2-Oxoadipate => Glutaryl-CoA. 2-Oxoadipate + CoA + NAD+ <=> Glutaryl-CoA + CO2 + NADH + H+ (R01933, EC 1.2.1.-). Catalysed by dihydrolipoyl dehydrogenase: RM25_1087.
- Acetoacetyl-CoA => Acetyl-CoA. 2 Acetyl-CoA <=> CoA + Acetoacetyl-CoA (R00238, EC 2.3.1.9). Catalysed by acetyl-CoA C-acetyltransferase: RM25_0261.
- 5-Hydroxykynurenamine => 4,6-Dihydroxyquinoline. 5-Hydroxykynurenamine + H2O + Oxygen <=> 4,6-Dihydroxyquinoline + Ammonia + Hydrogen peroxide + H2O (R04908, EC 1.4.3.4). Catalysed by monoamine oxidase: RM25_1950.
- Serotonin => 5-Hydroxyindoleacetaldehyde. Serotonin + H2O + Oxygen <=> 5-Hydroxyindoleacetaldehyde + Ammonia + Hydrogen peroxide (R02908, EC 1.4.3.4). Catalysed by monoamine oxidase: RM25_1950.
- 5-Hydroxyindoleacetaldehyde => 5-Hydroxyindoleacetate. 5-Hydroxyindoleacetaldehyde + NAD+ + H2O <=> 5-Hydroxyindoleacetate + H+ + NADH (R04903, EC 1.2.1.3). Catalysed by aldehyde dehydrogenase (NAD+): RM25_1838.
- Tryptamine => Indole-3-acetaldehyde. Tryptamine + H2O + Oxygen <=> Indole-3-acetaldehyde + Ammonia + Hydrogen peroxide (R02173, EC 1.4.3.4). Catalysed by monoamine oxidase: RM25_1950.
